Cardiolipin Biosynthesis CL(18:1(11Z)/22:6(4Z,7Z,10Z,13Z,16Z,19Z)/18:2(9Z,12Z)/18:2(9Z,12Z)) (SMP0070761, PW071777)

Organism: Mus musculus
Category: Metabolic

Summary
Cardiolipin (CL) is an important component of the inner mitochondrial membrane where it constitutes about 20% of the total lipid composition. It is essential for the optimal function of numerous enzymes that are involved in mitochondrial energy metabolism (Wikipedia). Cardiolipin biosynthesis occurs mainly in the mitochondria, but there also exists an alternative synthesis route for CDP-diacylglycerol that takes place in the endoplasmic reticulum. This second route may supplement this pathway. All membrane-localized enzymes are coloured dark green in the image. First, dihydroxyacetone phosphate (or glycerone phosphate) from glycolysis is used by the cytosolic enzyme glycerol-3-phosphate dehydrogenase [NAD(+)] to synthesize sn-glycerol 3-phosphate. Second, the mitochondrial outer membrane enzyme glycerol-3-phosphate acyltransferase esterifies an acyl-group to the sn-1 position of sn-glycerol 3-phosphate to form 1-acyl-sn-glycerol 3-phosphate (lysophosphatidic acid or LPA). Third, the enzyme 1-acyl-sn-glycerol-3-phosphate acyltransferase converts LPA into phosphatidic acid (PA or 1,2-diacyl-sn-glycerol 3-phosphate) by esterifying an acyl-group to the sn-2 position of the glycerol backbone. PA is then transferred to the inner mitochondrial membrane to continue cardiolipin synthesis. Fourth, magnesium-dependent phosphatidate cytidylyltransferase catalyzes the conversion of PA into CDP-diacylglycerol. Fifth, CDP-diacylglycerol--glycerol-3-phosphate 3-phosphatidyltransferase synthesizes phosphatidylglycerophosphate (PGP). Sixth, phosphatidylglycerophosphatase and protein-tyrosine phosphatase dephosphorylates PGP to form phosphatidylglycerol (PG). Last, cardiolipin synthase catalyzes the synthesis of cardiolipin by transferring a phosphatidyl group from a second CDP-diacylglycerol to PG. It requires a divalent metal cation cofactor.

Steps
1. NADH + Dihydroxyacetone phosphate + Hydrogen Ion => NAD + Glycerol 3-phosphate; catalysed by Glycerol-3-phosphate dehydrogenase [NAD(+)], cytoplasmic (Gpd1)
2. Glycerol 3-phosphate + cis-Vaccenoyl-CoA => Coenzyme A + LPA(18:1(11Z)/0:0); catalysed by Glycerol-3-phosphate acyltransferase 1, mitochondrial (Gpam)
3. Docosahexaenoyl-CoA + LPA(18:1(11Z)/0:0) => Coenzyme A + PA(18:1(11Z)/22:6(4Z,7Z,10Z,13Z,16Z,19Z)); catalysed by 1-acyl-sn-glycerol-3-phosphate acyltransferase epsilon (Agpat5)
4. Transport: PA(18:1(11Z)/22:6(4Z,7Z,10Z,13Z,16Z,19Z)) [Mitochondrial Outer Membrane] => PA(18:1(11Z)/22:6(4Z,7Z,10Z,13Z,16Z,19Z)) [Mitochondrial Inner Membrane]
5. Cytidine triphosphate + PA(18:1(11Z)/22:6(4Z,7Z,10Z,13Z,16Z,19Z)) => CDP-DG(18:1(11Z)/22:6(4Z,7Z,10Z,13Z,16Z,19Z)) + Pyrophosphate; catalysed by Phosphatidate cytidylyltransferase 2 (Cds2); EC 2.7.7.41
6. CDP-DG(18:1(11Z)/22:6(4Z,7Z,10Z,13Z,16Z,19Z)) + Glycerol 3-phosphate => Cytidine monophosphate + PGP(18:1(11Z)/22:6(4Z,7Z,10Z,13Z,16Z,19Z)); catalysed by CDP-diacylglycerol--glycerol-3-phosphate 3-phosphatidyltransferase, mitochondrial (Pgs1); EC 2.7.8.5
7. Water + PGP(18:1(11Z)/22:6(4Z,7Z,10Z,13Z,16Z,19Z)) => Phosphate + PG(18:1(11Z)/22:6(4Z,7Z,10Z,13Z,16Z,19Z)); catalysed by Phosphatidylglycerophosphatase and protein-tyrosine phosphatase 1 (Ptpmt1)
8. CDP-DG(18:2(9Z,12Z)/18:2(9Z,12Z)) + PG(18:1(11Z)/22:6(4Z,7Z,10Z,13Z,16Z,19Z)) => Cytidine monophosphate + CL(18:1(11Z)/22:6(4Z,7Z,10Z,13Z,16Z,19Z)/18:2(9Z,12Z)/18:2(9Z,12Z)); catalysed by Cardiolipin synthase (CMP-forming) (Crls1)

Linked pathways
Glycolysis via Dihydroxyacetone phosphate

Proteins
Glycerol-3-phosphate acyltransferase 1, mitochondrial (Gpam, Q61586); Phosphatidylglycerophosphatase and protein-tyrosine phosphatase 1 (Ptpmt1, Q66GT5); CDP-diacylglycerol--glycerol-3-phosphate 3-phosphatidyltransferase, mitochondrial (Pgs1, Q8BHF7); Phosphatidate cytidylyltransferase 2 (Cds2, Q99L43); 1-acyl-sn-glycerol-3-phosphate acyltransferase epsilon (Agpat5, Q9D1E8); Cardiolipin synthase (CMP-forming) (Crls1, Q80ZM8); Glycerol-3-phosphate dehydrogenase [NAD(+)], cytoplasmic (Gpd1, P13707)

Metabolites
CDP-DG(18:1(11Z)/22:6(4Z,7Z,10Z,13Z,16Z,19Z)); CDP-DG(18:2(9Z,12Z)/18:2(9Z,12Z)); CL(18:1(11Z)/22:6(4Z,7Z,10Z,13Z,16Z,19Z)/18:2(9Z,12Z)/18:2(9Z,12Z)); Coenzyme A; Cytidine monophosphate; Cytidine triphosphate; Dihydroxyacetone phosphate; Docosahexaenoyl-CoA; Glycerol 3-phosphate; Hydrogen Ion; LPA(18:1(11Z)/0:0); NAD; NADH; PA(18:1(11Z)/22:6(4Z,7Z,10Z,13Z,16Z,19Z)); PG(18:1(11Z)/22:6(4Z,7Z,10Z,13Z,16Z,19Z)); PGP(18:1(11Z)/22:6(4Z,7Z,10Z,13Z,16Z,19Z)); Phosphate; Pyrophosphate; Water; cis-Vaccenoyl-CoA